Pyrimidine metabolism in Kangiella koreensis DSM 16069
Subsystem of KBase model GCF_000024085.1, a genome-scale metabolic model of Kangiella koreensis DSM 16069. It holds 34 reactions and 29 genes.
The model file names no subsystems; reactions are grouped by the subsystem or pathway that their identifiers have in BiGG, VMH, KEGG or MetaCyc, so a group may be only a fragment of its pathway.

reaction | equation | compartment | EC | gene rule | PMID
ATP:CMP phosphotransferase | ATP + CMP + H+ <-> ADP + CDP | cytosol | 2.7.4.14, 2.7.4.25 | KKOR_RS04495 | -
2'-Deoxycytidine diphosphate:oxidized-thioredoxin 2'-oxidoreductase | CDP + trdrd -> H2O + dCDP + trdox | cytosol | 1.17.4.1 | KKOR_RS08765 or KKOR_RS08760 | -
ATP:dCDP phosphotransferase | ATP + dCDP <-> ADP + dCTP | cytosol | 2.7.4.6 | KKOR_RS09250 | -
dCTP aminohydrolase | H2O + H+ + dCTP -> NH3 + dUTP | cytosol | 3.5.4.13 | KKOR_RS08475 | -
ATP:dUDP phosphotransferase | ATP + dUDP <-> ADP + dUTP | cytosol | 2.7.4.6 | KKOR_RS09250 | -
dUTP nucleotidohydrolase | H2O + dUTP -> PPi + 2 H+ + dUMP | cytosol | 3.6.1.19, 3.6.1.23 | - | -
2'-Deoxyuridine 5'-monophosphate phosphohydrolase | H2O + dUMP -> Phosphate + Deoxyuridine | cytosol | 3.1.3.5 | KKOR_RS04985 or KKOR_RS04330 | -
5,10-Methylenetetrahydrofolate:dUMP C-methyltransferase | 5-10-Methylenetetrahydrofolate + dUMP -> dTMP + Dihydrofolate | cytosol | 2.1.1.45 | KKOR_RS12120 | -
Thymidylate 5'-phosphohydrolase | H2O + dTMP -> Phosphate + Thymidine | cytosol | 3.1.3.35, 3.1.3.5 | KKOR_RS04985 | -
thymidine:phosphate deoxy-alpha-D-ribosyltransferase | Phosphate + Thymidine <-> Thymine + deoxyribose-1-phosphate | cytosol | 2.4.2.2, 2.4.2.4 | KKOR_RS06805 and KKOR_RS06555 | -
ATP:dTMP phosphotransferase | ATP + H+ + dTMP <-> ADP + dTDP | cytosol | 2.7.4.12, 2.7.4.13, 2.7.4.9 | KKOR_RS06005 | -
ATP:dTDP phosphotransferase | ATP + dTDP <-> ADP + TTP | cytosol | 2.7.4.6 | KKOR_RS09250 | -
ATP:dCMP phosphotransferase | ATP + H+ + dCMP <-> ADP + dCDP | cytosol | 2.7.4.14, 2.7.4.25 | KKOR_RS04495 | -
NADPH:oxidized-thioredoxin oxidoreductase | NADPH + H+ + trdox <-> NADP + trdrd | cytosol | 1.6.4.5, 1.8.1.9 | KKOR_RS05605 | -
2'-Deoxyuridine 5'-triphosphate:oxydized-thioredoxin 2'-oxidoreductase | CTP + trdrd -> H2O + dCTP + trdox | cytosol | 1.17.4.2 | KKOR_RS06115 | -
2'-Deoxyuridine 5'-triphosphate:oxydized-thioredoxin 2'-oxidoreductase | UTP + trdrd -> H2O + dUTP + trdox | cytosol | 1.17.4.2 | KKOR_RS06115 | -
2'-Deoxyuridine 5'-diphosphate:oxidized-thioredoxin 2'-oxidoreductase | UDP + trdrd -> H2O + dUDP + trdox | cytosol | 1.17.4.1 | KKOR_RS08765 or KKOR_RS08760 | -
ATP:CDP phosphotransferase | ATP + CDP <-> ADP + CTP | cytosol | 2.7.4.6 | KKOR_RS09250 | -
UTP:ammonia ligase(ADP-forming) | ATP + NH3 + UTP <-> ADP + Phosphate + CTP + 2 H+ | cytosol | 6.3.4.2 | KKOR_RS04260 | -
CTP aminohydrolase | H2O + CTP + H+ -> NH3 + UTP | cytosol | 3.5.4.13 | KKOR_RS08475 | -
UTP:L-glutamine amido-ligase (ADP-forming) | H2O + ATP + L-Glutamine + UTP -> ADP + Phosphate + L-Glutamate + CTP + 2 H+ | cytosol | 6.3.4.2 | KKOR_RS04260 | -
ATP:UDP phosphotransferase | ATP + UDP <-> ADP + UTP | cytosol | 2.7.4.6 | KKOR_RS09250 | -
2'-Deoxycytidine 5'-monophosphate phosphohydrolase | H2O + dCMP -> Phosphate + Deoxycytidine | cytosol | 3.1.3.-, 3.1.3.5 | KKOR_RS04985 | -
Orotidine-5'-phosphate:diphosphate phospho-alpha-D-ribosyl-transferase | PRPP + Orotate -> PPi + H+ + Orotidylic acid | cytosol | 2.4.2.10 | KKOR_RS11140 | -
orotidine-5'-phosphate carboxy-lyase (UMP-forming) | H+ + Orotidylic acid -> CO2 + UMP | cytosol | 4.1.1.23 | KKOR_RS04520 | -
Uridine 5'-monophosphate phosphohydrolase | H2O + UMP -> Phosphate + Uridine | cytosol | 3.1.3.5 | KKOR_RS04985 | -
ATP:UMP phosphotransferase | ATP + H+ + UMP -> ADP + UDP | cytosol | 2.7.4.14, 2.7.4.22, 2.7.4.4 | - | -
UDP-glucose glucophosphohydrolase | 2 H+ + Glucose-1-phosphate + UMP -> H2O + UDP-glucose | cytosol | 3.6.1.45, 3.6.1.8, 3.6.1.9 | - | -
(S)-Dihydroorotate amidohydrolase | H2O + S-Dihydroorotate <-> H+ + N-Carbamoyl-L-aspartate | cytosol | 3.5.2.3 | KKOR_RS08685 | -
Cytidine-5'-monophosphate phosphohydrolase | H2O + CMP -> Phosphate + Cytidine | cytosol | 3.1.3.5, 3.1.3.91 | KKOR_RS04985 | -
ITP:cytidine 5'-phosphotransferase | ITP + Cytidine <-> CMP + H+ + IDP | cytosol | 2.7.1.48 | KKOR_RS04495 | -
uracil hydro-lyase (adding D-ribose 5-phosphate;pseudouridine-5'-phosphate-forming) | Uracil + ribose-5-phosphate -> H2O + Pseudouridine 5'-phosphate | cytosol | 3.2.-.-, 4.2.1.70 | (KKOR_RS01515 and KKOR_RS07430) or (KKOR_RS04425 and KKOR_RS07275 and KKOR_RS12860 and KKOR_RS05435 and KKOR_RS05545 and KKOR_RS05890) | -
hydrogen-carbonate:L-glutamine amido-ligase (ADP-forming, carbamate-phosphorylating) | H2O + 2 ATP + L-Glutamine + H2CO3 -> 2 ADP + Phosphate + L-Glutamate + 2 H+ + Carbamoylphosphate | cytosol | 6.3.5.5 | KKOR_RS11985 and KKOR_RS11990 | -
Carbamoyl-phosphate:L-aspartate carbamoyltransferase | L-Aspartate + Carbamoylphosphate -> Phosphate + H+ + N-Carbamoyl-L-aspartate | cytosol | 2.1.3.2 | KKOR_RS01940 and KKOR_RS10315 | -

Genes: KKOR_RS04495, KKOR_RS09250, KKOR_RS04985, KKOR_RS06115, KKOR_RS04520, KKOR_RS11140, KKOR_RS08685, KKOR_RS06805, KKOR_RS06555, KKOR_RS01515, KKOR_RS07430, KKOR_RS04425, KKOR_RS07275, KKOR_RS12860, KKOR_RS05435, KKOR_RS05545, KKOR_RS05890, KKOR_RS04260, KKOR_RS01940, KKOR_RS10315, KKOR_RS08475, KKOR_RS11985, KKOR_RS11990, KKOR_RS08765, KKOR_RS08760, KKOR_RS04330, KKOR_RS06005, KKOR_RS05605, KKOR_RS12120